Organism: actinobacillus succinogenes 130Z
Category: Metabolite Pathway / Metabolic
Propagated by homology from SMP0641411

Description
Phospholipids are membrane components in E. coli. The major phospholipids of E. coli are phosphatidylethanolamine, phosphatidylglycerol, and cardiolipin. All phospholipids contain sn-glycerol-3-phosphate esterified with fatty acids at the sn-1 and sn-2 positions. The reaction starts from a glycerone phosphate (dihydroxyacetone phosphate) produced in glycolysis. The glycerone phosphate is transformed into an sn-glycerol 3-phosphate (glycerol 3 phosphate) by NADPH-driven glycerol-3-phosphate dehydrogenase. sn-Glycerol 3-phosphate is transformed to a 1-acyl-sn-glycerol 3-phosphate (lysophosphatidic acid). This can be achieved by an sn-glycerol-3-phosphate acyltransferase that interacts either with a long-chain acyl-CoA or with an acyl-[acp]. The 1-acyl-sn-glycerol 3-phosphate is transformed into a 1,2-diacyl-sn-glycerol 3-phosphate (phosphatidic acid) through a 1-acylglycerol-3-phosphate O-acyltransferase. This compound is then converted into a CPD-diacylglycerol through a CTP phosphatidate cytididyltransferase. CPD-diacylglycerol can be transformed either into an L-1-phosphatidylserine or an L-1-phosphatidylglycerol-phosphate through a phosphatidylserine synthase or a phosphatidylglycerophosphate synthase, respectively. The L-1-phosphatidylserine transforms into L-1-phosphatidylethanolamine through a phosphatidylserine decarboxylase. On the other hand, L-1-phosphatidylglycerol-phosphate gets transformed into an L-1-phosphatidyl-glycerol through a phosphatidylglycerophosphatase. These 2 products combine to produce a cardiolipin and an ethanolamine. The L-1 phosphatidyl-glycerol can also interact with cardiolipin synthase resulting in a glycerol and a cardiolipin.

Pathway: Cardiolipin Biosynthesis CL(16:0/16:0/14:0/16:1(9Z)) (SMP0672117)